SRR9220107.asm1 (Gibbons-Lab/2021_microbiome_course_data): penicillin breakdown
Organism: an organism or community that the file does not name
3 reactions and 4 genes.
The model file names no subsystems; reactions are grouped by the subsystem or pathway that their identifiers have in BiGG, VMH, KEGG or MetaCyc, so a group may be only a fragment of its pathway.

1. 6 aminopenicillanic acid transport via outer membrane porin (6APAt1)
   6 Aminopenicillanic acid [extracellular space] ⇌ 6 Aminopenicillanic acid [periplasm]
   Genes: k141_12_21 or k141_218_20 or k141_230_1 or k141_99_25
   MetaNetX MNXR95094

2. Penicillin Amidase (PENAM), EC 3.5.1.11
   H2O + Penicillin G C16H18N2O4S ⇌ 6 Aminopenicillanic acid + Phenylacetic acid  (periplasm)
   KEGG R04103; MetaNetX MNXR102481

3. Penicillin transport via outer membrane porin (PENGt1)
   Penicillin G C16H18N2O4S [extracellular space] ⇌ Penicillin G C16H18N2O4S [periplasm]
   Genes: k141_12_21 or k141_218_20 or k141_230_1 or k141_99_25
   MetaNetX MNXR102484

Genes: k141_12_21, k141_218_20, k141_230_1, k141_99_25